KBase model GCF_000259255.1: Glycine, serine and threonine metabolism
Organism: Helicobacter cetorum MIT 00-7128
13 reactions and 13 genes.
The model file names no subsystems; reactions are grouped by the subsystem or pathway that their identifiers have in BiGG, VMH, KEGG or MetaCyc, so a group may be only a fragment of its pathway.

1. ATP:L-aspartate 4-phosphotransferase (rxn00337_c0), EC 2.7.2.4
   ATP + L-Aspartate ⇌ ADP + 4-Phospho-L-aspartate  (cytosol)
   Genes: HCW_RS02655
   KEGG R00480

2. L-Aspartate-4-semialdehyde:NADP+ oxidoreductase (phosphorylating) (rxn01643_c0), EC 1.2.1.11
   NADPH + H+ + 4-Phospho-L-aspartate → NADP + Phosphate + L-Aspartate4-semialdehyde  (cytosol)
   Genes: HCW_RS07630
   KEGG R02291

3. L-Homoserine:NAD+ oxidoreductase (rxn01301_c0), EC 1.1.1.3
   NAD + L-Homoserine ⇌ NADH + H+ + L-Aspartate4-semialdehyde  (cytosol)
   Genes: HCW_RS06510
   KEGG R01773

4. L-Homoserine:NADP+ oxidoreductase (rxn01302_c0), EC 1.1.1.3
   NADP + L-Homoserine ⇌ NADPH + H+ + L-Aspartate4-semialdehyde  (cytosol)
   Genes: HCW_RS06510
   KEGG R01775

5. 5,10-Methylenetetrahydrofolate:glycine hydroxymethyltransferase (rxn00692_c0), EC 2.1.2.1
   H2O + Glycine + 5-10-Methylenetetrahydrofolate ⇌ L-Serine + Tetrahydrofolate  (cytosol)
   Genes: HCW_RS03790
   KEGG R00945

6. L-serine ammonia-lyase (rxn00165_c0), EC 4.2.1.13, 4.3.1.17, 4.3.1.19
   L-Serine → NH3 + Pyruvate  (cytosol)
   Genes: HCW_RS02620
   KEGG R00220

7. L-serine hydro-lyase [adding 1-C-(indol-3-yl)glycerol 3-phosphate; L-tryptophan and glyceraldehyde-3-phosphate-forming] (rxn01964_c0), EC 4.2.1.20
   L-Serine + Indoleglycerol phosphate → H2O + L-Tryptophan + Glyceraldehyde3-phosphate  (cytosol)
   Genes: HCW_RS01965 and HCW_RS01970
   KEGG R02722

8. ATP:L-homoserine O-phosphotransferase (rxn01300_c0), EC 2.7.1.39
   ATP + L-Homoserine ⇌ ADP + H+ + O-Phospho-L-homoserine  (cytosol)
   Genes: HCW_RS03535
   KEGG R01771

9. O-phospho-L-homoserine phosphate-lyase (adding water;L-threonine-forming) (rxn01069_c0), EC 4.2.3.1, 4.2.99.2
   H2O + O-Phospho-L-homoserine → Phosphate + L-Threonine  (cytosol)
   Genes: HCW_RS02290
   KEGG R01466

10. L-threonine ammonia-lyase (2-oxobutanoate-forming) (rxn00737_c0), EC 4.3.1.19
   L-Threonine → NH3 + 2-Oxobutyrate  (cytosol)
   KEGG R00996

11. O-phospho-L-serine phosphohydrolase (rxn00420_c0), EC 3.1.3.3
   H2O + phosphoserine → Phosphate + L-Serine  (cytosol)
   Genes: HCW_RS07680
   KEGG R00582

12. 3-Phospho-D-glycerate:NAD+ 2-oxidoreductase (rxn01101_c0), EC 1.1.1.95
   NAD + 3-Phosphoglycerate ⇌ NADH + H+ + 3-Phosphonooxypyruvate  (cytosol)
   Genes: HCW_RS07975 and HCW_RS02280
   KEGG R01513

13. 3-Phosphoserine:2-oxoglutarate aminotransferase (rxn02914_c0), EC 2.6.1.52
   2-Oxoglutarate + phosphoserine ⇌ L-Glutamate + 3-Phosphonooxypyruvate  (cytosol)
   Genes: HCW_RS04740
   KEGG R04173

Genes: HCW_RS02620, HCW_RS02655, HCW_RS03790, HCW_RS06510, HCW_RS07630, HCW_RS03535, HCW_RS07680, HCW_RS02290, HCW_RS07975, HCW_RS02280, HCW_RS01965, HCW_RS01970, HCW_RS04740